MetaCyc:thiamine diphosphate biosynthesis IV (eukaryotes) in Arabidopsis thaliana
Subsystem of Model Exported from COBRA Toolbox (emilpaulitz/PCM), a genome-scale metabolic model of Arabidopsis thaliana. It holds 4 reactions and 2 genes.

reaction | equation | compartment | EC | gene rule | PMID
R10712: 2-methyl-4-amino-5-hydroxymethylpyrimidine-diphosphate:2-(2-carboxy-4-methylthiazol-5-yl)ethyl phosphate 2-methyl-4-aminopyrimidine-5-methenyltransferase | 4-Amino-5-hydroxymethyl-2-methylpyrimidine diphosphate + 2-(2-Carboxy-4-methylthiazol-5-yl)ethyl phosphate <=> CO2, carbon dioxide + Diphosphate, Pyrophosphate + H+, proton + Thiamin monophosphate | chloroplast | 2.5.1.3 | TH1 | -
R03223: 2-methyl-4-amino-5-hydroxymethylpyrimidine-diphosphate:4-methyl-5-(2-phosphoethyl)-thiazole 2-methyl-4-aminopyridine-5-methenyltransferase | H+, proton + 4-Amino-5-hydroxymethyl-2-methylpyrimidine diphosphate + 4-Methyl-5-(2-phosphooxyethyl)thiazole => Diphosphate, Pyrophosphate + Thiamin monophosphate | chloroplast | 2.5.1.3 | TH1 | -
R02135: thiamin monophosphate phosphohydrolase | H2O, water + Thiamin monophosphate => Orthophosphate + Thiamine | chloroplast | 3.1.3.1, 3.1.3.100, 3.1.3.2 | - | -
R00619: ATP:thiamine diphosphotransferase | Adenosine 5-triphosphate + Thiamine => Adenosine 5-monophosphate + ThPP, Thiamine pyrophosphate + H+, proton | chloroplast | 2.7.6.2 | GRMZM2G031461_T01.CDS | -

Genes: TH1, GRMZM2G031461_T01.CDS